AGORA2 Enterococcus faecium E1039: genome-scale metabolic model of Enterococcus faecium E1039 (version 2.01)
AGORA2 reconstructs the metabolism of human-associated microbes: drafts from KBase/ModelSEED refined with the DEMETER pipeline (Heinken et al. 2023, PMID 36658342).

The model has 1380 reactions, 1364 metabolites and 1028 genes. Metabolites by compartment: cytosol 1211, extracellular space 153.

Subsystems (reactions, genes):
- Exchange/demand reaction: 163, 126
- Transport, extracellular: 155, 182
- Glycerophospholipid metabolism: 135, 59
- Fatty acid synthesis: 110, 8
- Nucleotide interconversion: 65, 56
- Cell wall biosynthesis: 61, 42
- Xenobiotics metabolism: 37, 35
- Glycolysis/gluconeogenesis: 31, 68
- Pentose phosphate pathway: 26, 43
- Folate metabolism: 22, 26
- Pyruvate metabolism: 22, 36
- Pyrimidine synthesis: 22, 18
- Fructose and mannose metabolism: 21, 34
- Ubiquinone and other terpenoid-quinone biosynthesis: 19, 1
- Pentose and glucuronate interconversions: 19, 25
- Starch and sucrose metabolism: 19, 25
- Peptide metabolism: 18, 3
- Purine catabolism: 17, 20
- Arginine and proline metabolism: 17, 24
- Methionine and cysteine metabolism: 17, 30
- Aminosugar metabolism: 15, 20
- Fatty acid oxidation: 14, 9
- Flavonoid, isoflavonoid, and polyphenol metabolism: 14, 14
- Pyrimidine catabolism: 13, 14
- NAD metabolism: 13, 15
- Plant polysaccharide degradation: 11, 13
- Purine synthesis: 11, 13
- Phenylalanine metabolism: 11, 16
- CoA synthesis: 10, 11
- Valine, leucine, and isoleucine metabolism: 10, 7
- Miscellaneous: 10, 17
- Glycine, serine, alanine, and threonine metabolism: 10, 16
- Galactose metabolism: 10, 17
- Lysine metabolism: 9, 11
- Propanoate metabolism: 9, 15
- Vitamin B12 metabolism: 9, 3
- Reactions with no subsystem: 9, 15
- Tyrosine metabolism: 8, 17
- N-glycan degradation: 7, 12
- Alanine and aspartate metabolism: 7, 9
- Glutamate metabolism: 7, 9
- Glutathione metabolism: 7, 11
- Bile acid metabolism: 7, 7
- Squalene and cholesterol synthesis: 7, 16
- Thiamine metabolism: 7, 13
- Sphingolipid metabolism: 6, 9
- Terpenoid backbone biosynthesis: 6, 5
- Citric acid cycle: 6, 8
- Sulfur metabolism: 5, 11
- Vitamin A metabolism: 5, 8
- Urea cycle: 5, 6
- O-glycan degradation: 5, 8
- Inositol phosphate metabolism: 5, 3
- Nucleotide salvage pathway: 4, 7
- Drug metabolism: 4, 2
- Cholesterol metabolism: 4, 3
- Vitamin B6 metabolism: 4, 5
- Vitamin B2 metabolism: 4, 8
- Nucleotide sugar metabolism: 4, 8
- Glyoxylate and dicarboxylate metabolism: 4, 4
- Selenoamino acid metabolism: 4, 7
- Others: 4, 10
- Beta-alanine metabolism: 3, 10
- Tryptophan metabolism: 3, 2
- Ascorbate and aldarate metabolism: 3, 4
- Biotin metabolism: 3, 5
- Lipopolysaccharide biosynthesis: 3, 4
- Chlorocyclohexane and chlorobenzene degradation: 2, 3
- Benzoate degradation: 2, 4
- Aminobenzoate degradation: 2, 4
- Butanoate metabolism: 2, 1
- Atrazine degradation: 2, 3
- C5-branched dibasic acid metabolism: 2, 3
- Methane metabolism: 2, 1
- Histidine metabolism: 2, 2
- Geraniol degradation: 2, 4
- Histone phosphorylation: 2, 4
- Limonene and pinene degradation: 2, 2
- Unassigned: 2, 5
- ROS detoxification: 2, 4
- Taurine and hypotaurine metabolism: 2, 2
- Carbon fixation pathways in prokaryotes: 1, 1
- Ether lipid metabolism: 1, 1
- Zeatin biosynthesis: 1, 1
- Toluene degradation: 1, 1
- Heme synthesis: 1, 1
- Heparan sulfate degradation: 1, 2
- tRNA Charging: 1, 1
- Glycosphingolipid metabolism: 1, 1
- Arachidonic acid metabolism: 1, 2
- Biosynthesis of siderophore group nonribosomal peptides: 1, 3
- Cyanoamino acid metabolism: 1, 2
- Aminophosphonate metabolism: 1, 2
- Oxidative phosphorylation: 1, 2
- Lipoate metabolism: 1, 1
- Isoquinoline alkaloid biosynthesis: 1, 1
- CoA catabolism: 1, 1
- Bile acid synthesis: 1, 4